Pathway: Vancomycin resistance - Bifidobacterium longum subsp. longum F8
KEGG pathway blg01502
Organism: Bifidobacterium longum subsp. longum F8 (Prokaryotes > Bacteria > Actinomycetota > Bifidobacterium)
Genes are placed on KEGG's reference pathway by orthology. The organism may not use every step.
Class: Human Diseases > Drug resistance: antimicrobial

Genes:
* BIL_16230: D-alanine--D-alanine ligase [K01921; EC 6.3.2.4]
* BIL_13810: alanine racemase [K01775; EC 5.1.1.1]
* BIL_06820: UDP-N-acetylmuramoyl-tripeptide--D-alanyl-D-alanine ligase [K01929; EC 6.3.2.10]
* BIL_06860: UDP-N-acetylglucosamine--N-acetylmuramyl-(pentapeptide) pyrophosphoryl-undecaprenol N-acetylglucosamine transferase [K02563; EC 2.4.1.227]
